One subsystem of 1249654.3 (emmamglass/Bacterial_Pathogens_GENRE_Database), a genome-scale metabolic model of Ehrlichia chaffeensis str. Osceola: 5 reactions and 5 genes.
The model file names no subsystems; reactions are grouped by the subsystem or pathway that their identifiers have in BiGG, VMH, KEGG or MetaCyc, so a group may be only a fragment of its pathway.
The model names genes by KEGG entries, such as dao:Desac_2111. These are probably homologs, not this organism's own genes.

reaction | equation | compartment | EC | gene rule | PMID
Formate dehydrogenase (NADP+) | NADP + Formate => NADPH + CO2 | cytosol | 1.17.1.10, 1.2.1.43 | dao:Desac_2111 | -
5,10-methylenetetrahydromethanopterin:glycine hydroxymethyltransferase | H4MPT + L-Serine <=> 5,10-Methylenetetrahydromethanopterin + H2O + Glycine | cytosol | 2.1.2.-, 2.1.2.1 | ech:ECH_0311 | -
carbon-monoxide,water:ferredoxin oxidoreductase | CO2 + 3 H+ + Reducedferredoxin <=> H2O + CO + Oxidizedferredoxin | cytosol | 1.2.7.4 | chy:CHY_1825 | -
Fructose-Bisphosphate Aldolase, Putative | Glycerone-phosphate + Glyceraldehyde3-phosphate <=> D-fructose-1,6-bisphosphate | cytosol | 4.1.2.13 | ech:ECH_0097 | -
Fructose-1,6-Bisphosphatase, Putative / D-Fructose-1,6-Bisphosphate 1-Phosphohydrolase, Putative / Fbpase, Putative | D-fructose-1,6-bisphosphate + H2O <=> Phosphate + D-fructose-6-phosphate | cytosol | 3.1.3.11 | ech:ECH_0356 | -

Genes: dao:Desac_2111, ech:ECH_0311, chy:CHY_1825, ech:ECH_0356, ech:ECH_0097

Subsystem: Methane metabolism